AGORA2 Staphylococcus aureus A6300: Tryptophan metabolism
Organism: Staphylococcus aureus A6300
9 reactions and 14 genes.

- 2 Acetyl-CoA ⇌ Acetoacetyl-CoA + CoA in the cytosol. Acetyl Coenzyme A C-Acetyltransferase (EC 2.3.1.9), encoded by (SAIG_RS15375 or SAIG_RS05175 or SAIG_RS11575) or (SAIG_RS05175 or SAIG_RS11575).
- chorismate + L-glutamine → anthranilate + L-glutamate + H+ + Pyruvate in the cytosol. anthranilate synthase (EC 4.1.3.27), encoded by 553571.3.2507_2.peg or 553571.3.2508_1.peg.
- anthranilate + 5-Phospho-alpha-D-ribose 1-diphosphate → Diphosphate + N-(5-Phospho-D-ribosyl)anthranilate in the cytosol. anthranilate phosphoribosyltransferase (EC 2.4.2.18), encoded by 553571.3.2506_5.peg.
- N-(5-Phospho-D-ribosyl)anthranilate ⇌ 1-(2-Carboxyphenylamino)-1-deoxy-D-ribulose 5-phosphate in the cytosol. phosphoribosylanthranilate isomerase (EC 5.3.1.24), encoded by 553571.3.2504_6.peg.
- 1-(2-Carboxyphenylamino)-1-deoxy-D-ribulose 5-phosphate + H+ → C-(3-Indolyl)-glycerol 3-phosphate + CO2 + H2O in the cytosol. indole-3-glycerol-phosphate synthase (EC 4.1.1.48), encoded by 553571.3.2505_9.peg.
- C-(3-Indolyl)-glycerol 3-phosphate + L-serine → Glyceraldehyde 3-phosphate + H2O + L-tryptophan in the cytosol. tryptophan synthase (indoleglycerol phosphate) (EC 4.2.1.20), encoded by 553571.3.2502_10.peg or 553571.3.2503_11.peg.
- C-(3-Indolyl)-glycerol 3-phosphate ⇌ Glyceraldehyde 3-phosphate + Indole in the cytosol. (1S,2R)-1-C-(indol-3-yl)glycerol 3-phosphate (EC 4.2.1.20), encoded by SAIG_RS17175 and SAIG_RS17180.
- Indole + L-serine → H2O + L-tryptophan in the cytosol. tryptophan synthase (indole) (EC 4.2.1.122, 4.2.1.20), encoded by SAIG_RS17180 and SAIG_RS17175.
- chorismate + Ammonium → anthranilate + H2O + H+ + Pyruvate in the cytosol. anthranilate synthase 2 (EC 4.1.3.27), encoded by SAIG_RS17205 and SAIG_RS17200.

Genes: SAIG_RS15375, SAIG_RS05175, SAIG_RS11575, 553571.3.2506_5.peg, 553571.3.2507_2.peg, 553571.3.2508_1.peg, SAIG_RS17205, SAIG_RS17200, 553571.3.2505_9.peg, 553571.3.2504_6.peg, 553571.3.2502_10.peg, 553571.3.2503_11.peg, SAIG_RS17180, SAIG_RS17175